Transport, extracellular in Lactobacillus paracasei subsp paracasei Lpp49 (part 2 of 2)
Subsystem of AGORA2 Lactobacillus paracasei subsp paracasei Lpp49, a genome-scale metabolic model of Lactobacillus paracasei subsp paracasei Lpp49, version 2.01. It holds 172 reactions and 174 genes.
Reactions are grouped by the subsystem they have in other AGORA2 strains.

78. hexanesulfonate transport via ABC system (HEXSabc)
   ATP [cytoplasm] + Water [cytoplasm] + hexanesulfonate [extracellular] => ADP [cytoplasm] + proton [cytoplasm] + hexanesulfonate [cytoplasm] + hydrogenphosphate [cytoplasm]
   Genes: LPP49_RS06480 and unknown gene and LPP49_RS06475

79. Mercury (Hg+2) ABC transporter (HG2abc)
   ATP [cytoplasm] + Water [cytoplasm] + Hg2+ [cytoplasm] => ADP [cytoplasm] + proton [cytoplasm] + Hg2+ [extracellular] + hydrogenphosphate [cytoplasm]
   Genes: LPP49_RS08450 or LPP49_RS01220 or LPP49_RS11305 or LPP49_RS13450 or LPP49_RS13675 or LPP49_RS0114330

80. Transport of L-Histidine by Y+ Transporter (HISCAT1)
   L-histidine [cytoplasm] <=> L-histidine [extracellular]
   Genes: 1256213.3.1756_16.peg

81. Hydroxymethylpyrimidine transport via ABC (HMPyrABC)
   4-Amino-5-hydroxymethyl-2-methylpyrimidine [extracellular] + ATP [cytoplasm] + Water [cytoplasm] => 4-Amino-5-hydroxymethyl-2-methylpyrimidine [cytoplasm] + ADP [cytoplasm] + proton [cytoplasm] + hydrogenphosphate [cytoplasm]
   Genes: 1256213.3.1462_28.peg or 1256213.3.1463_29.peg or 1256213.3.1464_26.peg

82. L-isoleucine transport via ABC system (ILEabc)
   ATP [cytoplasm] + Water [cytoplasm] + L-isoleucine [extracellular] => ADP [cytoplasm] + proton [cytoplasm] + L-isoleucine [cytoplasm] + hydrogenphosphate [cytoplasm]
   Genes: 1256213.3.1507_24.peg or 1256213.3.1508_25.peg or 1256213.3.1509_26.peg or 1256213.3.1510_23.peg or 1256213.3.1511_22.peg

83. L-isoleucine reversible transport via proton symport (ILEt2r)
   proton [extracellular] + L-isoleucine [extracellular] <=> proton [cytoplasm] + L-isoleucine [cytoplasm]
   Genes: LPP49_RS03095 or LPP49_RS08070

84. Transport of L-Isoleucine  via Sodium Symport (ILEt4)
   L-isoleucine [extracellular] + Sodium [extracellular] => L-isoleucine [cytoplasm] + Sodium [cytoplasm]
   Genes: 1256213.3.1234_27.peg or 1256213.3.2291_27.peg

85. Transport of Inositol via Proton Symport (INSTt2r), EC 2.6.1.42
   proton [extracellular] + myo-inositol [extracellular] <=> proton [cytoplasm] + myo-inositol [cytoplasm]
   Genes: LPP49_RS07920 or LPP49_RS11235

86. Inulin import through ABC transport system (INULINabc)
   ATP [cytoplasm] + Water [cytoplasm] + Chicory inulin [extracellular] => ADP [cytoplasm] + proton [cytoplasm] + Chicory inulin [cytoplasm] + hydrogenphosphate [cytoplasm]

87. isethionate transport via ABC system (ISETACabc)
   ATP [cytoplasm] + Water [cytoplasm] + Isethionic acid [extracellular] => ADP [cytoplasm] + proton [cytoplasm] + Isethionic acid [cytoplasm] + hydrogenphosphate [cytoplasm]
   Genes: LPP49_RS06480 and unknown gene and LPP49_RS06475

88. Lactulose transport via proton symport (LACTLt)
   proton [extracellular] + Lactulose [extracellular] <=> proton [cytoplasm] + Lactulose [cytoplasm]

89. Lactose transport via PEP:Pyr PTS (LACpts), EC 2.8.3.1
   Lactose [extracellular] + Phosphoenolpyruvate [cytoplasm] => Lactose 6-phosphate [cytoplasm] + Pyruvate [cytoplasm]
   Genes: LPP49_RS00590 or LPP49_RS00580 or LPP49_RS00590

90. L-cysteate transport via ABC system (LCYSTabc)
   L-cysteate(1-) [extracellular] + ATP [cytoplasm] + Water [cytoplasm] => L-cysteate(1-) [cytoplasm] + ADP [cytoplasm] + proton [cytoplasm] + hydrogenphosphate [cytoplasm]
   Genes: LPP49_RS06480 and unknown gene and LPP49_RS06475

91. L-leucine transport via ABC system (LEUabc)
   ATP [cytoplasm] + Water [cytoplasm] + L-leucine [extracellular] => ADP [cytoplasm] + proton [cytoplasm] + L-leucine [cytoplasm] + hydrogenphosphate [cytoplasm]
   Genes: 1256213.3.1507_24.peg or 1256213.3.1508_25.peg or 1256213.3.1509_26.peg or 1256213.3.1510_23.peg or 1256213.3.1511_22.peg

92. L-leucine reversible transport via proton symport (LEUt2r)
   proton [extracellular] + L-leucine [extracellular] <=> proton [cytoplasm] + L-leucine [cytoplasm]
   Genes: LPP49_RS08070 or LPP49_RS03095

93. Transport of L-Leucine via Sodium Symport (LEUt4)
   L-leucine [extracellular] + Sodium [extracellular] => L-leucine [cytoplasm] + Sodium [cytoplasm]
   Genes: 1256213.3.1234_27.peg or 1256213.3.2291_27.peg

94. L-lysine reversible transport via proton symport (LYSt2r)
   proton [extracellular] + L-lysine [extracellular] <=> proton [cytoplasm] + L-lysine [cytoplasm]
   Genes: 1256213.3.1189_25.peg

95. L-Lactate Reversible Transport via Proton Symport (L_LACt2r)
   proton [extracellular] + L-lactate [extracellular] <=> proton [cytoplasm] + L-lactate [cytoplasm]

96. maltohexaose transport via ABC system (MALTHXabc)
   ATP [cytoplasm] + Water [cytoplasm] + Maltohexaose [extracellular] => ADP [cytoplasm] + proton [cytoplasm] + Maltohexaose [cytoplasm] + hydrogenphosphate [cytoplasm]
   Genes: LPP49_RS12885 or LPP49_RS12890 or LPP49_RS12925 or LPP49_RS12880

97. Maltotriose transport via ABC system (MALTTRabc), EC 3.6.3
   ATP [cytoplasm] + Water [cytoplasm] + maltotriose [extracellular] => ADP [cytoplasm] + proton [cytoplasm] + maltotriose [cytoplasm] + hydrogenphosphate [cytoplasm]
   Genes: LPP49_RS12890 and LPP49_RS12925 and LPP49_RS12885 and LPP49_RS12880

98. maltose transport via ABC system (MALTabc), EC 3.6.3.19
   ATP [cytoplasm] + Water [cytoplasm] + Maltose [extracellular] => ADP [cytoplasm] + proton [cytoplasm] + Maltose [cytoplasm] + hydrogenphosphate [cytoplasm]
   Genes: LPP49_RS12925 or LPP49_RS12870 or LPP49_RS12925 or (LPP49_RS12880 and LPP49_RS12885 and LPP49_RS12890)

99. maltose transport via PEP:Pyr PTS (MALTpts)
   Maltose [extracellular] + Phosphoenolpyruvate [cytoplasm] => Maltose 6-phosphate [cytoplasm] + Pyruvate [cytoplasm]
   Genes: LPP49_RS03750 and LPP49_RS03750 and LPP49_RS11230 and unknown gene

100. mannotriose transport via ABC transporter (MANTRabc)
   ATP [cytoplasm] + Water [cytoplasm] + mannotriose (beta-1,4) [extracellular] => ADP [cytoplasm] + proton [cytoplasm] + mannotriose (beta-1,4) [cytoplasm] + hydrogenphosphate [cytoplasm]

101. D-mannose transport via PEP:Pyr PTS (MANpts)
   D-Mannose [extracellular] + Phosphoenolpyruvate [cytoplasm] => D-Mannose 6-phosphate [cytoplasm] + Pyruvate [cytoplasm]
   Genes: LPP49_RS08880 or LPP49_RS08830 or LPP49_RS07660 or LPP49_RS08700 or LPP49_RS08310 or ((LPP49_RS06025 or LPP49_RS08885 or LPP49_RS07655) and (LPP49_RS08710 or LPP49_RS07565 or LPP49_RS08305) and LPP49_RS11230 and (LPP49_RS07565 or LPP49_RS08710 or LPP49_RS10550 or LPP49_RS08305) and unknown gene)

102. Melibiose transport in via symport, reversible (MELIBt2r)
   proton [extracellular] + Melibiose [extracellular] <=> proton [cytoplasm] + Melibiose [cytoplasm]
   Genes: LPP49_RS01805

103. L-methionyl-L-alanine transport via ABC system (METALAabc)
   ATP [cytoplasm] + Water [cytoplasm] + L-methionyl-L-alanine [extracellular] => ADP [cytoplasm] + proton [cytoplasm] + L-methionyl-L-alanine [cytoplasm] + hydrogenphosphate [cytoplasm]
   Genes: LPP49_RS02685 or LPP49_RS09195 or LPP49_RS02325 or LPP49_RS02670 or LPP49_RS09205 or LPP49_RS02335 or LPP49_RS02330 or LPP49_RS09190 or LPP49_RS02680 or LPP49_RS02345 or LPP49_RS09210 or LPP49_RS08460 or LPP49_RS02660 or LPP49_RS03980 or LPP49_RS07005 or LPP49_RS13935

104. D-methionine transport via ABC system (METDabc)
   ATP [cytoplasm] + Water [cytoplasm] + D-Methionine [extracellular] => ADP [cytoplasm] + proton [cytoplasm] + D-Methionine [cytoplasm] + hydrogenphosphate [cytoplasm]
   Genes: LPP49_RS02605 and (LPP49_RS02590 or LPP49_RS10590 or LPP49_RS02595) and unknown gene

105. L-methionine S-oxide transport via ABC system (METSOX1abc)
   ATP [cytoplasm] + Water [cytoplasm] + L-Methionine Sulfoxide [extracellular] => ADP [cytoplasm] + proton [cytoplasm] + L-Methionine Sulfoxide [cytoplasm] + hydrogenphosphate [cytoplasm]
   Genes: unknown gene and (LPP49_RS02595 or LPP49_RS10590 or LPP49_RS02590) and LPP49_RS02605

106. L-methionine R-oxide transport via ABC system (METSOX2abc)
   ATP [cytoplasm] + Water [cytoplasm] + L-methionine-R-sulfoxide [extracellular] => ADP [cytoplasm] + proton [cytoplasm] + L-methionine-R-sulfoxide [cytoplasm] + hydrogenphosphate [cytoplasm]
   Genes: (LPP49_RS02595 or LPP49_RS02590 or LPP49_RS10590) and LPP49_RS02605 and unknown gene

107. L-methionine transport via ABC system (METabc)
   ATP [cytoplasm] + Water [cytoplasm] + L-methionine [extracellular] => ADP [cytoplasm] + proton [cytoplasm] + L-methionine [cytoplasm] + hydrogenphosphate [cytoplasm]
   Genes: 1256213.3.1117_26.peg or 1256213.3.1118_27.peg or 1256213.3.1119_28.peg or 1256213.3.2401_24.peg or 1256213.3.2402_23.peg or 1256213.3.2403_25.peg or 1256213.3.2404_25.peg or 1256213.3.701_25.peg

108. Menaquinone secretion (menaquinone 7) (MK7te)
   Menaquinone 7 [extracellular] => Menaquinone 7 [cytoplasm]

109. mannitol transport via PEP:Pyr PTS (MNLpts)
   D-Mannitol [extracellular] + Phosphoenolpyruvate [cytoplasm] => D-Mannitol 1-phosphate [cytoplasm] + Pyruvate [cytoplasm]
   Genes: LPP49_RS03335 and (LPP49_RS08535 or LPP49_RS03345) and LPP49_RS11230 and unknown gene and (LPP49_RS08535 or LPP49_RS03345)

110. manganese transport via ABC system (MNabc), EC 3.6.3.35
   ATP [cytoplasm] + Water [cytoplasm] + Mn2+ [extracellular] => ADP [cytoplasm] + proton [cytoplasm] + Mn2+ [cytoplasm] + hydrogenphosphate [cytoplasm]
   Genes: LPP49_RS07110 and LPP49_RS07115 and LPP49_RS07105 and unknown gene

111. manganese transport in via proton symport (MNt2)
   proton [extracellular] + Mn2+ [extracellular] => proton [cytoplasm] + Mn2+ [cytoplasm]
   Genes: LPP49_RS07155 or LPP49_RS13290

112. MOPS transport via ABC system (MOPSabc)
   ATP [cytoplasm] + Water [cytoplasm] + 3-(n-Morpholino)Propanesulfonic Acid [extracellular] => ADP [cytoplasm] + proton [cytoplasm] + 3-(n-Morpholino)Propanesulfonic Acid [cytoplasm] + hydrogenphosphate [cytoplasm]
   Genes: unknown gene and LPP49_RS06480 and LPP49_RS06475

113. methanesulfonate transport via ABC system (periplasm) (MSO3abc)
   ATP [cytoplasm] + Water [cytoplasm] + methanesulfonate [extracellular] => ADP [cytoplasm] + proton [cytoplasm] + methanesulfonate [cytoplasm] + hydrogenphosphate [cytoplasm]
   Genes: LPP49_RS06475 and LPP49_RS06480 and unknown gene

114. Transport of Thf, Extracellular (MTHFTe)
   5-Methyltetrahydrofolate [cytoplasm] => 5-Methyltetrahydrofolate [extracellular]

115. Nicotinic acid transport by proton symport reversible (NACt2r)
   proton [cytoplasm] + Nicotinate [cytoplasm] <=> proton [extracellular] + Nicotinate [extracellular]

116. Sodium Proton Antiporter (H:Na Is 1:1) (NAt3_1)
   proton [extracellular] + Sodium [cytoplasm] <=> proton [cytoplasm] + Sodium [extracellular]
   Genes: LPP49_RS05600 or (LPP49_RS05600 and unknown gene)

117. Nicotinamide transport by proton symport reversible (NCAMt2r)
   proton [cytoplasm] + Nicotinamide [cytoplasm] <=> proton [extracellular] + Nicotinamide [extracellular]

118. Transport of Ammonium ion (NH4tb), EC 3.2.1.18
   Ammonium [extracellular] <=> Ammonium [cytoplasm]

119. O2 transport in via diffusion (O2t5i)
   O2 [extracellular] => O2 [cytoplasm]

120. Octadecanoate transport via proton symport (OCDCAt2)
   proton [extracellular] + octadecanoate (n-C18:0) [extracellular] => proton [cytoplasm] + octadecanoate (n-C18:0) [cytoplasm]

121. Lead (Pb+2) ABC transporter (PBt)
   ATP [cytoplasm] + Water [cytoplasm] + Lead [cytoplasm] => ADP [cytoplasm] + proton [cytoplasm] + Lead [extracellular] + hydrogenphosphate [cytoplasm]
   Genes: LPP49_RS13675 or LPP49_RS0114330 or LPP49_RS08450 or LPP49_RS01220 or LPP49_RS11305 or LPP49_RS13450

122. L-phenylalanine reversible transport via proton symport (PHEt2r)
   proton [extracellular] + L-phenylalanine [extracellular] <=> proton [cytoplasm] + L-phenylalanine [cytoplasm]

123. phosphate transport via ABC system (PIabc), EC 3.6.3.27
   ATP [cytoplasm] + Water [cytoplasm] + hydrogenphosphate [extracellular] => ADP [cytoplasm] + proton [cytoplasm] + 2 hydrogenphosphate [cytoplasm]
   Genes: LPP49_RS12650 and (LPP49_RS12665 or LPP49_RS12660) and LPP49_RS12655 and (LPP49_RS12645 or LPP49_RS04115)

124. Pantothenate transport via ECF transporter (PNTOabc)
   ATP [cytoplasm] + Water [cytoplasm] + (R)-Pantothenate [extracellular] => ADP [cytoplasm] + proton [cytoplasm] + hydrogenphosphate [cytoplasm] + (R)-Pantothenate [cytoplasm]

125. L-proline transport via ABC system (PROabc)
   ATP [cytoplasm] + Water [cytoplasm] + L-proline [extracellular] => ADP [cytoplasm] + proton [cytoplasm] + hydrogenphosphate [cytoplasm] + L-proline [cytoplasm]
   Genes: LPP49_RS00190

126. Putrescine-ABC transport (PTRCabc), EC 3.6.3.31
   ATP [cytoplasm] + Water [cytoplasm] + Putrescine [extracellular] => ADP [cytoplasm] + proton [cytoplasm] + hydrogenphosphate [cytoplasm] + Putrescine [cytoplasm]
   Genes: LPP49_RS12995 and unknown gene and LPP49_RS13000 and unknown genes and LPP49_RS13005 and LPP49_RS13010

127. Pyridoxamine transport via ECF transporter (PYDAMabc)
   ATP [cytoplasm] + Water [cytoplasm] + Pyridoxamine [extracellular] => ADP [cytoplasm] + proton [cytoplasm] + hydrogenphosphate [cytoplasm] + Pyridoxamine [cytoplasm]

128. Pyridoxine transport via ECF transporter (PYDXNabc)
   ATP [cytoplasm] + Water [cytoplasm] + Pyridoxine [extracellular] => ADP [cytoplasm] + proton [cytoplasm] + hydrogenphosphate [cytoplasm] + Pyridoxine [cytoplasm]
   Genes: 1256213.3.2277_17.peg

129. Pyridoxal transport via ECF transporter (PYDXabc)
   ATP [cytoplasm] + Water [cytoplasm] + Pyridoxal [extracellular] => ADP [cytoplasm] + proton [cytoplasm] + hydrogenphosphate [cytoplasm] + Pyridoxal [cytoplasm]

130. Ubiquinone-8 uptake via ABC transporter (Q8abc)
   ATP [cytoplasm] + Water [cytoplasm] + Ubiquinone-8 [extracellular] => ADP [cytoplasm] + proton [cytoplasm] + hydrogenphosphate [cytoplasm] + Ubiquinone-8 [cytoplasm]

131. riboflavin transport in via proton symport reversible (RIBFLVt2r)
   proton [extracellular] + Riboflavin [extracellular] <=> proton [cytoplasm] + Riboflavin [cytoplasm]

132. Riboflavin Transport (ATP Dependent) (RIBFLVt3)
   ATP [cytoplasm] + Water [cytoplasm] + Riboflavin [extracellular] => ADP [cytoplasm] + proton [cytoplasm] + hydrogenphosphate [cytoplasm] + Riboflavin [cytoplasm]
   Genes: 1256213.3.1696.peg

133. salicin transport via PEP:Pyr PTS (SALCpts)
   Phosphoenolpyruvate [cytoplasm] + Salicin [extracellular] => Pyruvate [cytoplasm] + Salicin 6-phosphate [cytoplasm]
   Genes: (LPP49_RS11965 or LPP49_RS05005) and (LPP49_RS11965 or LPP49_RS05005) and unknown gene and (LPP49_RS05005 or LPP49_RS11965) and LPP49_RS11230

134. D sorbitol transport via PEPPyr PTS (SBTpts)
   Phosphoenolpyruvate [cytoplasm] + D-glucitol [extracellular] => Pyruvate [cytoplasm] + D-Sorbitol 6-phosphate [cytoplasm]
   Genes: unknown gene and LPP49_RS01330 and LPP49_RS01320 and LPP49_RS11230 and LPP49_RS01325

135. L-serine reversible transport via proton symport (SERt2r)
   proton [extracellular] + L-serine [extracellular] <=> proton [cytoplasm] + L-serine [cytoplasm]
   Genes: LPP49_RS13120

136. sulfate transport in via proton symport (SO4t2)
   proton [extracellular] + sulfate [extracellular] <=> proton [cytoplasm] + sulfate [cytoplasm]

137. spermidine transport via ABC system (SPMDabc), EC 3.6.3.31
   ATP [cytoplasm] + Water [cytoplasm] + Spermidine [extracellular] => ADP [cytoplasm] + proton [cytoplasm] + hydrogenphosphate [cytoplasm] + Spermidine [cytoplasm]
   Genes: unknown gene and LPP49_RS13010 and LPP49_RS13005 and LPP49_RS12995 and unknown gene and LPP49_RS13000 and unknown gene

138. stachyose transport via ABC system (import) (STYSabc)
   ATP [cytoplasm] + Water [cytoplasm] + Stachyose [extracellular] => ADP [cytoplasm] + proton [cytoplasm] + hydrogenphosphate [cytoplasm] + Stachyose [cytoplasm]

139. succinate transport via proton symport (SUCCt2r)
   proton [extracellular] + Succinate [extracellular] <=> proton [cytoplasm] + Succinate [cytoplasm]

140. sucrose transport via PEP:Pyr PTS (SUCpts), EC 2.7.1.69
   Phosphoenolpyruvate [cytoplasm] + Sucrose [extracellular] => Pyruvate [cytoplasm] + Sucrose 6-phosphate [cytoplasm]
   Genes: LPP49_RS01840 and unknown gene and LPP49_RS01840 and LPP49_RS11230

141. sulfoacetate transport via ABC system (SULFACabc)
   ATP [cytoplasm] + Water [cytoplasm] + sulfoacetate [extracellular] => ADP [cytoplasm] + proton [cytoplasm] + hydrogenphosphate [cytoplasm] + sulfoacetate [cytoplasm]
   Genes: unknown gene and LPP49_RS06480 and LPP49_RS06475

142. D-Tagatose transport via ABC system (TAGATabc)
   ATP [cytoplasm] + Water [cytoplasm] + D-tagatose [extracellular] => ADP [cytoplasm] + proton [cytoplasm] + hydrogenphosphate [cytoplasm] + D-tagatose [cytoplasm]

143. taurine transport via ABC system (TAURabc), EC 3.6.3.36
   ATP [cytoplasm] + Water [cytoplasm] + Taurine [extracellular] => ADP [cytoplasm] + proton [cytoplasm] + hydrogenphosphate [cytoplasm] + Taurine [cytoplasm]
   Genes: (unknown gene and LPP49_RS06480 and LPP49_RS06475) or LPP49_RS06460

144. Tetrahydrofolate secretion (THFte)
   5,6,7,8-Tetrahydrofolate [cytoplasm] => 5,6,7,8-Tetrahydrofolate [extracellular]

145. thiamine transport via ABC system (THMabc)
   ATP [cytoplasm] + Water [cytoplasm] + Thiamin [extracellular] => ADP [cytoplasm] + proton [cytoplasm] + hydrogenphosphate [cytoplasm] + Thiamin [cytoplasm]
   Genes: 1256213.3.570.peg

146. Thiamine Transprot (Passive - Red Blood Cell) (THMtrbc)
   Thiamin [extracellular] <=> Thiamin [cytoplasm]

147. L-threonine reversible transport via proton symport (THRt2r)
   proton [extracellular] + L-threonine [extracellular] <=> proton [cytoplasm] + L-threonine [cytoplasm]

148. trehalose transport via PEP:Pyr PTS (TREpts), EC 2.7.1.69
   Phosphoenolpyruvate [cytoplasm] + Trehalose [extracellular] => Pyruvate [cytoplasm] + alpha,alpha-Trehalose 6-phosphate [cytoplasm]
   Genes: unknown gene and LPP49_RS05665 and LPP49_RS05665 and LPP49_RS11230

149. L-tryptophan reversible transport via proton symport (TRPt2r)
   proton [extracellular] + L-tryptophan [extracellular] <=> proton [cytoplasm] + L-tryptophan [cytoplasm]

150. L-tyrosine reversible transport via proton symport (TYRt2r)
   proton [extracellular] + L-tyrosine [extracellular] <=> proton [cytoplasm] + L-tyrosine [cytoplasm]

151. uracil transport in via proton symport (URAt2)
   proton [extracellular] + uracil [extracellular] => proton [cytoplasm] + uracil [cytoplasm]
   Genes: LPP49_RS03200

152. Urea Transport via Facilitate Diffusion (UREAt)
   Urea [extracellular] <=> Urea [cytoplasm]

153. L-valine transport via ABC system (VALabc)
   ATP [cytoplasm] + Water [cytoplasm] + L-valine [extracellular] => ADP [cytoplasm] + proton [cytoplasm] + hydrogenphosphate [cytoplasm] + L-valine [cytoplasm]
   Genes: 1256213.3.1507_24.peg or 1256213.3.1508_25.peg or 1256213.3.1509_26.peg or 1256213.3.1510_23.peg or 1256213.3.1511_22.peg

154. L-valine reversible transport via proton symport (VALt2r)
   proton [extracellular] + L-valine [extracellular] <=> proton [cytoplasm] + L-valine [cytoplasm]
   Genes: LPP49_RS03095 or LPP49_RS08070

155. L-Valine Transport in via Sodium Symport (VALt4)
   Sodium [extracellular] + L-valine [extracellular] => Sodium [cytoplasm] + L-valine [cytoplasm]
   Genes: 1256213.3.1234_27.peg or 1256213.3.2291_27.peg

156. xanthine transport in via proton symport (XANt2)
   proton [extracellular] + Xanthine [extracellular] => proton [cytoplasm] + Xanthine [cytoplasm]
   Genes: 1256213.3.1869.peg

157. Major Facilitator(MFS) TCDB:2.A.1.14.6 (r2137)
   Chloride [extracellular] <=> Chloride [cytoplasm]

158. 7-Aminoclonazepam transport, reversible, hypothetical reaction (t7ACZP)
   7-Aminoclonazepam [extracellular] <=> 7-Aminoclonazepam [cytoplasm]

159. 7-Amino Nitrozepam transport, reversible, hypothetical reaction (tANZP)
   7-Amino Nitrozepam [extracellular] <=> 7-Amino Nitrozepam [cytoplasm]

160. Chloramphenicol transport, reversible, hypothetical reaction (tCAP)
   Chloramphenicol [extracellular] <=> Chloramphenicol [cytoplasm]

161. Clonazepam transport, reversible, hypothetical reaction (tCZP)
   Clonazepam [extracellular] <=> Clonazepam [cytoplasm]

162. Nitrosochloramphenicol transport, reversible, hypothetical reaction (tNCAP)
   Nitrosochloramphenicol [extracellular] <=> Nitrosochloramphenicol [cytoplasm]

163. Nitrazepam transport, reversible, hypothetical reaction (tNZP)
   Nitrazepam, Benzalin, Neozepam [extracellular] <=> Nitrazepam, Benzalin, Neozepam [cytoplasm]

164. Copper transport via ABC system (Cuabc), EC 3.6.3.4
   ATP [cytoplasm] + Cu2+ [extracellular] + Water [cytoplasm] => ADP [cytoplasm] + Cu2+ [cytoplasm] + proton [cytoplasm] + hydrogenphosphate [cytoplasm]
   Genes: LPP49_RS13675 or LPP49_RS11305 or WP_016382527.1 or LPP49_RS0114330 or LPP49_RS08450 or LPP49_RS01220 or LPP49_RS13450 or WP_032795710.1

165. Copper export via ATPase (Cut1), EC 3.6.3, 3.6.3.4
   ATP [cytoplasm] + Cu2+ [cytoplasm] + Water [cytoplasm] => ADP [cytoplasm] + Cu2+ [extracellular] + proton [cytoplasm] + hydrogenphosphate [cytoplasm]
   Genes: LPP49_RS08450 or LPP49_RS13450 or LPP49_RS01220 or WP_032795710.1 or WP_016382527.1 or LPP49_RS0114330 or LPP49_RS11305 or LPP49_RS13675

166. Folate Transport by ABCa11 (FOLABCCte)
   ATP [cytoplasm] + Folate [cytoplasm] + Water [cytoplasm] => ADP [cytoplasm] + Folate [extracellular] + proton [cytoplasm] + hydrogenphosphate [cytoplasm]
   Genes: 1256213.3.1558_27.peg or 1256213.3.848_25.peg

167. Folate transport via ECF transporter (FOLabc)
   ATP [cytoplasm] + Folate [extracellular] + Water [cytoplasm] => ADP [cytoplasm] + Folate [cytoplasm] + proton [cytoplasm] + hydrogenphosphate [cytoplasm]

168. Folate secretion (FOLte)
   Folate [cytoplasm] => Folate [extracellular]

169. magnesium transport via ABC system (MG2abc), EC 3.6.3.2
   ATP [cytoplasm] + Water [cytoplasm] + magnesium [extracellular] => ADP [cytoplasm] + proton [cytoplasm] + magnesium [cytoplasm] + hydrogenphosphate [cytoplasm]

170. magnesium transport in/out via permease (no H+) (MGt5)
   magnesium [cytoplasm] <=> magnesium [extracellular]
   Genes: WP_003564155.1 or LPP49_RS12525 or LPP49_RS10045 or LPP49_RS13280

171. D-ribose transport out via ABC system (RIBABCte)
   ATP [cytoplasm] + Water [cytoplasm] + D-ribose [cytoplasm] => ADP [cytoplasm] + proton [cytoplasm] + hydrogenphosphate [cytoplasm] + D-ribose [extracellular]
   Genes: LPP49_RS02910 and LPP49_RS07075 and LPP49_RS02905 and LPP49_RS07070

172. D-ribose transport via ABC system (RIBabc), EC 3.6.3.17
   ATP [cytoplasm] + Water [cytoplasm] + D-ribose [extracellular] => ADP [cytoplasm] + proton [cytoplasm] + hydrogenphosphate [cytoplasm] + D-ribose [cytoplasm]
   Genes: LPP49_RS07075 and LPP49_RS02905 and LPP49_RS07070 and LPP49_RS02910